Pathway: Nitrogen cycle - Alienimonas californiensis
KEGG pathway acaf01310
Organism: Alienimonas californiensis (Prokaryotes > Bacteria > Planctomycetota > Alienimonas)
Derived from the reference map by orthology, which does not show that the pathway is active here.
Class: Pathway map

## Reactions
Nitrite => Ammonia. Ammonia + 2 H2O + 6 Oxidized ferredoxin <=> Nitrite + 6 Reduced ferredoxin + 6 H+ (R00790, EC 1.7.7.1). Catalysed by ferredoxin-nitrite reductase: sir_2 (CA12_37280).
